One subsystem of AGORA 1.03 Clostridium sp. 7_2_43FAA, a genome-scale metabolic model of Clostridium sp. 7_2_43FAA: 7 reactions and 5 genes.

- crotonoyl-CoA(4-) + H+ + NADH => Butanoyl-CoA + NAD+ in the cytosol. acyl-CoA dehydrogenase (butanoyl-CoA), encoded by 457396.3.peg.2026.
- crotonoyl-CoA(4-) + Oxidized ferredoxin + 2 H+ + 2 NADH <=> Butanoyl-CoA + Reduced ferredoxin + 2 NAD+ in the cytosol. Conversion of crotonoyl-CoA to butyryl-CoA by Bcd-Etf complex, no gene assigned.
- Butanoyl-CoA + phosphate <=> Butanoyl phosphate + CoA in the cytosol. Phosphate butyryltransferase (EC 2.3.1.19), encoded by 457396.3.peg.1602.
- ATP + butyrate <=> ADP + Butanoyl phosphate in the cytosol. Butyrate kinase, reversible (EC 2.7.2.7), encoded by 457396.3.peg.1603 and 457396.3.peg.1604.
- Reduced ferredoxin [cytosol] + NAD+ [cytosol] <=> Oxidized ferredoxin [cytosol] + H+ [extracellular space] + NADH [cytosol]. Ferredoxin:NAD oxidoreductase, generating a proton motive force, no gene assigned.
- Acetoacetyl-CoA + H+ + NADPH => (S)-3-hydroxybutanoyl-CoA(4-) + NADP+ in the cytosol. acetoacetyl-CoA reductase reversible, encoded by 457396.3.peg.2029.
- (S)-3-hydroxybutanoyl-CoA(4-) <=> (R)-3-hydroxybutanoyl-CoA(4-) in the cytosol. (S)-3-Hydroxybutanoyl-coa[c] 3-epimerase, no gene assigned.

Genes: 457396.3.peg.2026, 457396.3.peg.1603, 457396.3.peg.1604, 457396.3.peg.1602, 457396.3.peg.2029

Subsystem: Butanoate metabolism